One subsystem of The Consensus Genome-Scale Metabolic Model of Yeast (hongzhonglu/digital_cell_course), a genome-scale metabolic model of Saccharomyces cerevisiae S288C: 10 reactions and 2 genes.

1. Methionine aminopeptidase 2 (MAP 2) (MetAP 2) (EC 3.4.11.18) (Peptidase M)
   H2O + Met-Ala <=> L-methionine + L-alanine  (vacuole)
   Genes: MAP2 [YBL091C] or MAP1 [YLR244C]
   Note: added after new annotation (PR #142)

2. dipeptidase, EC 3.4.13.18
   H2O + Gly-Met => L-methionine + L-glycine  (vacuole)
   Note: added after the Biolog update (PR #149); rhea:37323;Gly-Met_N Source

3. dipeptidase, EC 3.4.13.18
   H2O + Ala-Asp => L-aspartate + L-alanine  (vacuole)
   Note: added after the Biolog update (PR #149); rhea:37267;Ala-Asp_N Source

4. L-alanyl-gamma-L-glutamate peptidase, EC 3.4.13.18
   H2O + Ala-Glu => L-glutamate + L-alanine  (vacuole)
   Note: added after the Biolog update (PR #149); rhea:29335;Ala-Glu_N Source

5. cytosol nonspecific dipeptidase, EC 3.4.13.18
   H2O + Ala-Gln => L-glutamine + L-alanine  (vacuole)
   Note: added after the Biolog update (PR #149); rhea:37275;Ala-Gln_N Source

6. Cytosol non-specific dipeptidase, EC 3.4.13.18
   H2O + Ala-His => L-histidine + L-alanine  (vacuole)
   Note: added after the Biolog update (PR #149); rhea:37283;Ala-His_N Source

7. Cytosol non-specific dipeptidase, EC 3.4.13.18
   H2O + Ala-Thr => L-alanine + L-threonine  (vacuole)
   Note: added after the Biolog update (PR #149); rhea:37299;Ala-Thr_N Source

8. Cytosol non-specific dipeptidase, EC 3.4.13.18
   H2O + Gly-Asn => L-asparagine + L-glycine  (vacuole)
   Note: added after the Biolog update (PR #149); rhea:37307;Gly-Asn_N Source

9. Cytosol non-specific dipeptidase, EC 3.4.13.18
   H2O + Gly-Gln => L-glutamine + L-glycine  (vacuole)
   Note: added after the Biolog update (PR #149); rhea:37315;Gly-Gln_N Source

10. cytosol nonspecific dipeptidase, EC 3.4.13.18
   H2O + Gly-Glu => L-glutamate + L-glycine  (vacuole)
   Note: added after the Biolog update (PR #149); rhea:36463;Gly-Glu_N Source

Genes: MAP2, MAP1

Subsystem: Dipeptidases